Pathway: 2-Oxocarboxylic acid metabolism - Neisseria chenwenguii
KEGG pathway nei01210
Organism: Neisseria chenwenguii (Prokaryotes > Bacteria > Betaproteobacteria > Neisseria)
Genes are placed on KEGG's reference pathway by orthology. The organism may not use every step.
Class: Pathway map

2-Oxocarboxylic acids, also called 2-oxo acids and alpha-keto acids, are the most elementary set of metabolites that includes pyruvate (2-oxopropanoate), 2-oxobutanoate, oxaloacetate (2-oxosuccinate) and 2-oxoglutarate. This diagram illustrates the architecture of chain extension and modification reaction modules for 2-oxocarboxylic acids. The chain extension module RM001 is a tricarboxylic pathway where acetyl-CoA derived carbon is used to extend the chain length by one. The chain modification modules RM002 (including RM032) and RM033, together with a reductive amination step (RC00006 or RC00036), generate basic and branched-chain amino acids, respectively. The modification module RM030 is used in the biosynthesis of glucosinolates, a class of plant secondary metabolites, for conversion to oxime followed by addition of thio-glucose moiety. Furthermore, the chain extension from 2-oxoadipate to 2-oxosuberate is followed by coenzyme B biosynthesis in methonogenic archaea.

[Valine/isoleucine biosynthesis, pyruvate => valine / 2-oxobutanoate => isoleucine (module M00019, complete in this genome)]
1) Pyruvate => (S)-2-Acetolactate. (S)-2-Acetolactate + CO2 <=> 2 Pyruvate (R00226, EC 2.2.1.6). Catalysed by acetolactate synthase I/II/III large subunit: ilvB (BG910_09165); acetolactate synthase I/III small subunit: BG910_09170.
2) (S)-2-Acetolactate <=> 3-Hydroxy-3-methyl-2-oxobutanoic acid (R05071, EC 1.1.1.86). Catalysed by ketol-acid reductoisomerase: BG910_09180.
3) 3-Hydroxy-3-methyl-2-oxobutanoic acid => (R)-2,3-Dihydroxy-3-methylbutanoate. (R)-2,3-Dihydroxy-3-methylbutanoate + NADP+ <=> 3-Hydroxy-3-methyl-2-oxobutanoic acid + NADPH + H+ (R04440, EC 1.1.1.86). Catalysed by ketol-acid reductoisomerase: BG910_09180.
  Alternative to steps 2-3: (S)-2-Acetolactate => (R)-2,3-Dihydroxy-3-methylbutanoate. (R)-2,3-Dihydroxy-3-methylbutanoate + NADP+ <=> (S)-2-Acetolactate + NADPH + H+ (R04439, EC 1.1.1.86). Catalysed by ketol-acid reductoisomerase: BG910_09180.
4) (R)-2,3-Dihydroxy-3-methylbutanoate => 3-Methyl-2-oxobutanoic acid. (R)-2,3-Dihydroxy-3-methylbutanoate <=> 3-Methyl-2-oxobutanoic acid + H2O (R04441, EC 4.2.1.9). Catalysed by dihydroxy-acid dehydratase: BG910_10285.
5) 3-Methyl-2-oxobutanoic acid <=> L-Valine. L-Valine + 2-Oxoglutarate <=> 3-Methyl-2-oxobutanoic acid + L-Glutamate (R01214, EC 2.6.1.42). Catalysed by branched-chain amino acid aminotransferase: BG910_08135.
6) New starting compound: 2-Oxobutanoate => (S)-2-Aceto-2-hydroxybutanoate. Pyruvate + 2-Oxobutanoate <=> (S)-2-Aceto-2-hydroxybutanoate + CO2 (R08648, EC 2.2.1.6). Catalysed by acetolactate synthase I/II/III large subunit: ilvB; acetolactate synthase I/III small subunit: BG910_09170.
7) (S)-2-Aceto-2-hydroxybutanoate <=> (R)-3-Hydroxy-3-methyl-2-oxopentanoate (R05069, EC 1.1.1.86). Catalysed by ketol-acid reductoisomerase: BG910_09180.
8) (R)-3-Hydroxy-3-methyl-2-oxopentanoate => (R)-2,3-Dihydroxy-3-methylpentanoate. (R)-2,3-Dihydroxy-3-methylpentanoate + NADP+ <=> (R)-3-Hydroxy-3-methyl-2-oxopentanoate + NADPH + H+ (R05068, EC 1.1.1.86). Catalysed by ketol-acid reductoisomerase: BG910_09180.
9) (R)-2,3-Dihydroxy-3-methylpentanoate => (S)-3-Methyl-2-oxopentanoic acid. (R)-2,3-Dihydroxy-3-methylpentanoate <=> (S)-3-Methyl-2-oxopentanoic acid + H2O (R05070, EC 4.2.1.9). Catalysed by dihydroxy-acid dehydratase: BG910_10285.
10) (S)-3-Methyl-2-oxopentanoic acid <=> L-Isoleucine. L-Isoleucine + 2-Oxoglutarate <=> (S)-3-Methyl-2-oxopentanoic acid + L-Glutamate (R02199, EC 2.6.1.42). Catalysed by branched-chain amino acid aminotransferase: BG910_08135.

[Citrate cycle, first carbon oxidation, oxaloacetate => 2-oxoglutarate (module M00010, complete in this genome)]
1) Oxaloacetate + Acetyl-CoA => Citrate. Citrate + CoA <=> Acetyl-CoA + H2O + Oxaloacetate (R00351, EC 2.3.3.1). Catalysed by citrate synthase: gltA (BG910_01940).
2) Citrate => Isocitrate. Citrate <=> cis-Aconitate + H2O (R01325, EC 4.2.1.3). Catalysed by aconitate hydratase 2 / 2-methylisocitrate dehydratase: acnB (BG910_09890). Then: Isocitrate <=> cis-Aconitate + H2O (R01900, EC 4.2.1.3). Catalysed by aconitate hydratase 2 / 2-methylisocitrate dehydratase: acnB. Alternatively: Citrate <=> Isocitrate (R01324, EC 4.2.1.3). Catalysed by aconitate hydratase 2 / 2-methylisocitrate dehydratase: acnB.
3) Isocitrate => 2-Oxoglutarate. Isocitrate + NADP+ <=> Oxalosuccinate + NADPH + H+ (R01899, EC 1.1.1.42). Catalysed by isocitrate dehydrogenase: BG910_02305. Then: Oxalosuccinate <=> 2-Oxoglutarate + CO2 (R00268, EC 1.1.1.42). Catalysed by isocitrate dehydrogenase: BG910_02305. Alternatively: Isocitrate + NADP+ <=> 2-Oxoglutarate + CO2 + NADPH + H+ (R00267, EC 1.1.1.42). Catalysed by isocitrate dehydrogenase: BG910_02305.

[Ornithine biosynthesis, glutamate => ornithine (module M00028, complete in this genome)]
1) L-Glutamate => N-Acetyl-L-glutamate. Acetyl-CoA + L-Glutamate <=> CoA + N-Acetyl-L-glutamate (R00259, EC 2.3.1.1). Catalysed by glutamate N-acetyltransferase / amino-acid N-acetyltransferase: BG910_07635; amino-acid N-acetyltransferase: argA (BG910_05015).
2) N-Acetyl-L-glutamate => N-Acetyl-L-glutamate 5-phosphate. ATP + N-Acetyl-L-glutamate <=> ADP + N-Acetyl-L-glutamate 5-phosphate (R02649, EC 2.7.2.8). Catalysed by acetylglutamate kinase: argB (BG910_11935).
3) N-Acetyl-L-glutamate 5-phosphate => N-Acetyl-L-glutamate 5-semialdehyde. N-Acetyl-L-glutamate 5-semialdehyde + Orthophosphate + NADP+ <=> N-Acetyl-L-glutamate 5-phosphate + NADPH + H+ (R03443, EC 1.2.1.38). Catalysed by N-acetyl-gamma-glutamyl-phosphate reductase: BG910_03530.
4) N-Acetyl-L-glutamate 5-semialdehyde => N-Acetylornithine. N-Acetylornithine + 2-Oxoglutarate <=> N-Acetyl-L-glutamate 5-semialdehyde + L-Glutamate (R02283, EC 2.6.1.11). Catalysed by acetylornithine/N-succinyldiaminopimelate aminotransferase: BG910_00130.
5) N-Acetylornithine => L-Ornithine. N-Acetylornithine + L-Glutamate <=> L-Ornithine + N-Acetyl-L-glutamate (R02282, EC 2.3.1.35). Catalysed by glutamate N-acetyltransferase / amino-acid N-acetyltransferase: BG910_07635.

[Leucine biosynthesis, 2-oxoisovalerate => 2-oxoisocaproate (module M00432, complete in this genome)]
1) 3-Methyl-2-oxobutanoic acid + Acetyl-CoA => alpha-Isopropylmalate. alpha-Isopropylmalate + CoA <=> Acetyl-CoA + 3-Methyl-2-oxobutanoic acid + H2O (R01213, EC 2.3.3.13). Catalysed by 2-isopropylmalate synthase: BG910_10265.
2) alpha-Isopropylmalate => (2R,3S)-3-Isopropylmalate. alpha-Isopropylmalate <=> 2-Isopropylmaleate + H2O (R03968, EC 4.2.1.33). Catalysed by 3-isopropylmalate/(R)-2-methylmalate dehydratase large subunit: leuC (BG910_10050); 3-isopropylmalate/(R)-2-methylmalate dehydratase small subunit: leuD (BG910_10030). Then: (2R,3S)-3-Isopropylmalate <=> 2-Isopropylmaleate + H2O (R04001, EC 4.2.1.33). Catalysed by 3-isopropylmalate/(R)-2-methylmalate dehydratase large subunit: leuC; 3-isopropylmalate/(R)-2-methylmalate dehydratase small subunit: leuD.
3) (2R,3S)-3-Isopropylmalate => 4-Methyl-2-oxopentanoate. (2R,3S)-3-Isopropylmalate + NAD+ <=> (2S)-2-Isopropyl-3-oxosuccinate + NADH + H+ (R04426, EC 1.1.1.85). Catalysed by 3-isopropylmalate dehydrogenase: leuB (BG910_10020). Then: 4-Methyl-2-oxopentanoate + CO2 <=> (2S)-2-Isopropyl-3-oxosuccinate (R01652). Non-enzymatic.

[Ectoine biosynthesis, aspartate => ectoine (module M00033, partly present)]
1) L-Aspartate => 4-Phospho-L-aspartate. ATP + L-Aspartate <=> ADP + 4-Phospho-L-aspartate (R00480, EC 2.7.2.4). Catalysed by aspartate kinase: BG910_11400.
2) 4-Phospho-L-aspartate => L-Aspartate 4-semialdehyde. L-Aspartate 4-semialdehyde + Orthophosphate + NADP+ <=> 4-Phospho-L-aspartate + NADPH + H+ (R02291, EC 1.2.1.11). Catalysed by aspartate-semialdehyde dehydrogenase: asd (BG910_05075).
3) L-Aspartate 4-semialdehyde => L-2,4-Diaminobutanoate. L-Glutamate + L-Aspartate 4-semialdehyde <=> 2-Oxoglutarate + L-2,4-Diaminobutanoate (R06977, EC 2.6.1.76). Catalysed by diaminobutyrate-2-oxoglutarate transaminase: BG910_10235.
4) L-2,4-Diaminobutanoate => N(gamma)-Acetyldiaminobutyrate. Reaction R06978. No gene is listed for this step.
5) N(gamma)-Acetyldiaminobutyrate => Ectoine. Reaction R06979. No gene is listed for this step.

[Isoleucine biosynthesis, pyruvate => 2-oxobutanoate (module M00535, partly present)]
1) Pyruvate => (R)-2-Methylmalate. Reaction R07399. No gene is listed for this step.
2) (R)-2-Methylmalate => 2-Methylmaleate. (R)-2-Methylmalate <=> 2-Methylmaleate + H2O (R03896, EC 4.2.1.35). Catalysed by 3-isopropylmalate/(R)-2-methylmalate dehydratase large subunit: leuC; 3-isopropylmalate/(R)-2-methylmalate dehydratase small subunit: leuD.
3) 2-Methylmaleate => D-erythro-3-Methylmalate. 2-Methylmaleate + H2O <=> D-erythro-3-Methylmalate (R03898, EC 4.2.1.35). Catalysed by 3-isopropylmalate/(R)-2-methylmalate dehydratase large subunit: leuC; 3-isopropylmalate/(R)-2-methylmalate dehydratase small subunit: leuD.
4) D-erythro-3-Methylmalate => 2-Oxobutanoate. 2-Oxobutanoate + CO2 + NADH + H+ <=> D-erythro-3-Methylmalate + NAD+ (R00994, EC 1.1.1.85). Catalysed by 3-isopropylmalate dehydrogenase: leuB.

[Further reactions]
  2-Oxoglutarate <=> L-Glutamate. L-Alanine + 2-Oxoglutarate <=> Pyruvate + L-Glutamate (R00258, EC 2.6.1.2). Catalysed by alanine-synthesizing transaminase: BG910_00260.
  Links 2-Oxoglutarate + L-Phenylalanine and L-Glutamate + Phenylpyruvate. L-Phenylalanine + 2-Oxoglutarate <=> Phenylpyruvate + L-Glutamate (R00694, EC 2.6.1.1). Catalysed by aspartate aminotransferase: BG910_02715.
  Links 2-Oxoglutarate + L-Tyrosine and L-Glutamate + 3-(4-Hydroxyphenyl)pyruvate. L-Tyrosine + 2-Oxoglutarate <=> 3-(4-Hydroxyphenyl)pyruvate + L-Glutamate (R00734, EC 2.6.1.1). Catalysed by aspartate aminotransferase: BG910_02715.
  2-Oxoglutarate => Succinyl-CoA. 2-Oxoglutarate + CoA + NAD+ <=> Succinyl-CoA + CO2 + NADH + H+ (R08549, EC 1.2.1.105). Catalysed by 2-oxoglutarate dehydrogenase E1 component: BG910_01935; dihydrolipoyl dehydrogenase: lpdA (BG910_00800), lpdA (BG910_01920), BG910_02190; 2-oxoglutarate dehydrogenase E2 component (dihydrolipoamide succinyltransferase): BG910_01930.
  2-Oxoadipate => Glutaryl-CoA. 2-Oxoadipate + CoA + NAD+ <=> Glutaryl-CoA + CO2 + NADH + H+ (R01933, EC 1.2.1.-). Catalysed by dihydrolipoyl dehydrogenase: lpdA, BG910_02190; 2-oxoglutarate dehydrogenase E2 component (dihydrolipoamide succinyltransferase): BG910_01930.
  Pyruvate => Acetyl-CoA. Pyruvate + CoA + NAD+ <=> Acetyl-CoA + CO2 + NADH + H+ (R00209, EC 1.2.1.104). Catalysed by pyruvate dehydrogenase E1 component: aceE (BG910_00810); dihydrolipoyl dehydrogenase: lpdA, BG910_02190; pyruvate dehydrogenase E2 component (dihydrolipoyllysine-residue acetyltransferase): aceF (BG910_00805).
  3-Methyl-2-oxobutanoic acid => 2-Methylpropanoyl-CoA. 3-Methyl-2-oxobutanoic acid + CoA + NAD+ <=> 2-Methylpropanoyl-CoA + CO2 + NADH + H+ (R01210, EC 1.2.1.25). Catalysed by dihydrolipoyl dehydrogenase: lpdA, BG910_02190.
  2-Oxobutanoate <=> (S)-2-Aminobutanoate. (S)-2-Aminobutanoate + 2-Oxoglutarate <=> 2-Oxobutanoate + L-Glutamate (R10991, EC 2.6.1.42). Catalysed by branched-chain amino acid aminotransferase: BG910_08135.
  (S)-3-Methyl-2-oxopentanoic acid => (S)-2-Methylbutanoyl-CoA. (S)-3-Methyl-2-oxopentanoic acid + CoA + NAD+ <=> (S)-2-Methylbutanoyl-CoA + CO2 + NADH + H+ (R03171, EC 1.2.1.25). Catalysed by dihydrolipoyl dehydrogenase: lpdA, BG910_02190.
  Oxaloacetate <=> L-Aspartate. L-Aspartate + 2-Oxoglutarate <=> Oxaloacetate + L-Glutamate (R00355, EC 2.6.1.1). Catalysed by aspartate aminotransferase: BG910_02715.
  alpha-Isopropylmalate => (2R,3S)-3-Isopropylmalate. (2R,3S)-3-Isopropylmalate <=> alpha-Isopropylmalate (R10170, EC 4.2.1.33). Catalysed by 3-isopropylmalate/(R)-2-methylmalate dehydratase large subunit: leuC; 3-isopropylmalate/(R)-2-methylmalate dehydratase small subunit: leuD.
  (2R,3S)-3-Isopropylmalate => 4-Methyl-2-oxopentanoate. (2R,3S)-3-Isopropylmalate + NAD+ <=> 4-Methyl-2-oxopentanoate + CO2 + NADH + H+ (R10052, EC 1.1.1.85). Catalysed by 3-isopropylmalate dehydrogenase: leuB.
  4-Methyl-2-oxopentanoate <=> L-Leucine. L-Leucine + 2-Oxoglutarate <=> 4-Methyl-2-oxopentanoate + L-Glutamate (R01090, EC 2.6.1.42). Catalysed by branched-chain amino acid aminotransferase: BG910_08135.
  4-Methyl-2-oxopentanoate => 3-Methylbutanoyl-CoA. 4-Methyl-2-oxopentanoate + CoA + NAD+ <=> 3-Methylbutanoyl-CoA + CO2 + NADH + H+ (R01651, EC 1.2.1.25). Catalysed by dihydrolipoyl dehydrogenase: lpdA, BG910_02190.
  2-(2'-Methylthio)ethylmalic acid <=> 3-(2'-Methylthio)ethylmalic acid (R08620, EC 4.2.1.170). Catalysed by 3-isopropylmalate/(R)-2-methylmalate dehydratase large subunit: leuC.
  Links 2-Oxo-5-methylthiopentanoic acid and Homomethionine. 2-Oxo-5-methylthiopentanoic acid + L-Amino acid <=> Homomethionine + 2-Oxo acid (R08622, EC 2.6.1.-). Catalysed by branched-chain amino acid aminotransferase: BG910_08135.
  2-(3'-Methylthio)propylmalic acid <=> 3-(3'-Methylthio)propylmalic acid (R08624, EC 4.2.1.170). Catalysed by 3-isopropylmalate/(R)-2-methylmalate dehydratase large subunit: leuC.
  Links 2-Oxo-6-methylthiohexanoic acid and Dihomomethionine. 2-Oxo-6-methylthiohexanoic acid + L-Amino acid <=> Dihomomethionine + 2-Oxo acid (R08626, EC 2.6.1.-). Catalysed by branched-chain amino acid aminotransferase: BG910_08135.
  2-(4'-Methylthio)butylmalic acid <=> 3-(4'-Methylthio)butylmalic acid (R08628, EC 4.2.1.170). Catalysed by 3-isopropylmalate/(R)-2-methylmalate dehydratase large subunit: leuC.
  2-(5'-Methylthio)pentylmalic acid <=> 3-(5'-Methylthio)pentylmalic acid (R08634, EC 4.2.1.170). Catalysed by 3-isopropylmalate/(R)-2-methylmalate dehydratase large subunit: leuC.
  2-(6'-Methylthio)hexylmalic acid <=> 3-(6'-Methylthio)hexylmalic acid (R08641, EC 4.2.1.170). Catalysed by 3-isopropylmalate/(R)-2-methylmalate dehydratase large subunit: leuC.
  2-(7'-Methylthio)heptylmalic acid <=> 3-(7'-Methylthio)heptylmalic acid (R08645, EC 4.2.1.170). Catalysed by 3-isopropylmalate/(R)-2-methylmalate dehydratase large subunit: leuC.

[Modules complete in this genome]
  Valine/isoleucine biosynthesis, pyruvate => valine / 2-oxobutanoate => isoleucine (M00019)
  Ornithine biosynthesis, glutamate => ornithine (M00028)
  Citrate cycle, first carbon oxidation, oxaloacetate => 2-oxoglutarate (M00010)
  Citrate cycle, second carbon oxidation, 2-oxoglutarate => oxaloacetate (M00011)
  Leucine biosynthesis, 2-oxoisovalerate => 2-oxoisocaproate (M00432)
  Pyruvate oxidation, pyruvate => acetyl-CoA (M00307)

[Related pathways]
  Citrate cycle (TCA cycle); Arginine biosynthesis; Alanine, aspartate and glutamate metabolism; Glycine, serine and threonine metabolism; Cysteine and methionine metabolism; Valine, leucine and isoleucine biosynthesis; Lysine biosynthesis; Lysine degradation; Pyruvate metabolism; Propanoate metabolism; Methane metabolism
